One subsystem of SRR9220673.asm1 (Gibbons-Lab/2021_microbiome_course_data), a genome-scale metabolic model of an organism or community that the file does not name: 24 reactions and 30 genes.
The model file names no subsystems; reactions are grouped by the subsystem or pathway that their identifiers have in BiGG, VMH, KEGG or MetaCyc, so a group may be only a fragment of its pathway.

- H2O + 2 Phenylacetamide -> Ammonium + Phenylacetic acid in the cytosol. Amidase (EC 3.5.1.11, 3.5.1.4), encoded by k141_321_3. KEGG R02540; MetaNetX MNXR95813.
- D-Erythrose 4-phosphate + H2O + Phosphoenolpyruvate -> 2-Dehydro-3-deoxy-D-arabino-heptonate 7-phosphate + Phosphate in the cytosol. 3-deoxy-D-arabino-heptulosonate 7-phosphate synthetase (EC 2.5.1.54), encoded by k141_239_126 or k141_2_27. Rhea 14717, 14718; KEGG R01826; MetaNetX MNXR97218.
- 2-Dehydro-3-deoxy-D-arabino-heptonate 7-phosphate -> 3-Dehydroquinate + Phosphate in the cytosol. 3-dehydroquinate synthase (EC 4.2.3.4), encoded by k141_212_1. Rhea 21968, 21969; KEGG R03083; MetaNetX MNXR97447.
- 3-Dehydroquinate -> 3-Dehydroshikimate + H2O in the cytosol. 3-dehydroquinate dehydratase, irreversible (EC 4.2.1.10), encoded by k141_186_19 or k141_212_1 or k141_221_5. Rhea 21096, 21097; KEGG R03084; MetaNetX MNXR97449.
- 3-Dehydroshikimate + H+ + NADPH <-> NADP+ + Shikimate in the cytosol. Shikimate dehydrogenase (EC 1.1.1.25, 1.1.1.282), encoded by k141_186_18 or k141_186_22 or k141_212_1 or k141_239_3. Rhea 17737, 17738; KEGG R02413; MetaNetX MNXR104378.
- ATP + Shikimate -> ADP + H+ + Shikimate 5-phosphate in the cytosol. Shikimate kinase (EC 2.7.1.71), encoded by k141_186_26 or k141_212_1 or k141_231_34 or k141_72_8. Rhea 13121, 13122; KEGG R02412; MetaNetX MNXR104379.
- Phosphoenolpyruvate + Shikimate 5-phosphate <-> 5-O-(1-Carboxyvinyl)-3-phosphoshikimate + Phosphate in the cytosol. 3-phosphoshikimate 1-carboxyvinyltransferase (EC 2.5.1.19), encoded by k141_186_56 or k141_212_1. Rhea 21256, 21257; KEGG R03460; MetaNetX MNXR103226.
- 5-O-(1-Carboxyvinyl)-3-phosphoshikimate -> Chorismate + Phosphate in the cytosol. Chorismate synthase (EC 4.2.3.5), encoded by k141_153_73. Rhea 21020, 21021; KEGG R01714; MetaNetX MNXR96709.
- Chorismate + L-Glutamine -> Anthranilate + L-Glutamate + H+ + Pyruvate in the cytosol. Anthranilate synthase (EC 4.1.3.27), encoded by k141_339_21 or k141_339_22 or k141_339_23 or (k141_339_21 and k141_339_23) or (k141_339_22 and k141_339_23). Rhea 21732, 21733; KEGG R00986; MetaNetX MNXR95843.
- Anthranilate + 5-Phospho-alpha-D-ribose 1-diphosphate -> Diphosphate + N-(5-Phospho-D-ribosyl)anthranilate in the cytosol. Anthranilate phosphoribosyltransferase (EC 2.4.2.18), encoded by k141_339_21 or k141_339_23. Rhea 11768, 11769; KEGG R01073; MetaNetX MNXR95842.
- N-(5-Phospho-D-ribosyl)anthranilate -> 1-(2-Carboxyphenylamino)-1-deoxy-D-ribulose 5-phosphate in the cytosol. Phosphoribosylanthranilate isomerase (irreversible) (EC 5.3.1.24), encoded by k141_339_19 or k141_339_20. Rhea 21540, 21541; KEGG R03509; MetaNetX MNXR103156.
- 1-(2-Carboxyphenylamino)-1-deoxy-D-ribulose 5-phosphate + H+ -> C'-(3-Indolyl)-glycerol 3-phosphate + CO2 + H2O in the cytosol. Indole-3-glycerol-phosphate synthase (EC 4.1.1.48), encoded by k141_339_19 or k141_339_20 or k141_339_22. Rhea 23476, 23477; KEGG R03508; MetaNetX MNXR100814.
- C'-(3-Indolyl)-glycerol 3-phosphate + L-Serine -> Glyceraldehyde 3-phosphate + H2O + L-Tryptophan in the cytosol. Tryptophan synthase (indoleglycerol phosphate) (EC 4.2.1.20), encoded by k141_339_17 or k141_339_18 or (k141_339_17 and k141_339_18). Rhea 10532, 10533; KEGG R02722; MetaNetX MNXR104343.
- C'-(3-Indolyl)-glycerol 3-phosphate -> Glyceraldehyde 3-phosphate + Indole in the cytosol. Tryptophan synthase (indoleglycerol phosphate) (EC 4.1.2.8, 4.2.1.20), encoded by k141_339_17 or k141_339_18 or (k141_339_17 and k141_339_18). Rhea 14081, 14082; KEGG R02340; MetaNetX MNXR99889.
- Indole + L-Serine -> H2O + L-Tryptophan in the cytosol. Tryptophan synthase (indole) (EC 4.2.1.122, 4.2.1.20), encoded by k141_339_18 or (k141_339_17 and k141_339_18). Rhea 26434, 26435; KEGG R00674; MetaNetX MNXR104946.
- 2-Oxoglutarate + L-Phenylalanine <-> L-Glutamate + Phenylpyruvate in the cytosol. Phenylalanine transaminase (EC 2.6.1.1, 2.6.1.5, 2.6.1.57, 2.6.1.9), encoded by k141_128_3 or k141_153_44 or k141_158_18 or k141_205_16 or k141_321_1 or k141_68_79. Rhea 25152, 25153; KEGG R00694; MetaNetX MNXR126234.
- 2-Oxoglutarate + L-Tyrosine <-> 3-(4-Hydroxyphenyl)pyruvate + L-Glutamate in the cytosol. Tyrosine transaminase (EC 2.6.1.1, 2.6.1.5, 2.6.1.57, 2.6.1.9), encoded by k141_128_3 or k141_153_44 or k141_158_18 or k141_205_16 or k141_321_1 or k141_68_79. Rhea 15093, 15094; KEGG R00734; MetaNetX MNXR105000.
- 3-(4-Hydroxyphenyl)pyruvate + L-Glutamate -> 2-Oxoglutarate + L-Tyrosine in the cytosol. Tyrosine transaminase  irreversible (EC 2.6.1.1, 2.6.1.5, 2.6.1.57, 2.6.1.9), encoded by k141_158_18 or k141_205_16. Rhea 15093, 15094; KEGG R00734; MetaNetX MNXR105000.
- Chorismate -> Prephenate in the cytosol. Chorismate mutase (EC 5.4.99.5), encoded by k141_409_25 or k141_68_50. Rhea 13897, 13898; KEGG R01715; MetaNetX MNXR96708.
- NAD+ + Prephenate -> 3-(4-Hydroxyphenyl)pyruvate + CO2 + NADH in the cytosol. Prephenate dehydrogenase (EC 1.3.1.12), encoded by k141_186_55 or k141_186_56. Rhea 13869, 13870; KEGG R01728; MetaNetX MNXR103121.
- NADP+ + Prephenate -> 3-(4-Hydroxyphenyl)pyruvate + CO2 + NADPH in the cytosol. Prephenate dehydrogenase  NADP (EC 1.3.1.13), encoded by k141_186_55. Rhea 21640, 21641; KEGG R01730; MetaNetX MNXR103122.
- H+ + Prephenate -> CO2 + H2O + Phenylpyruvate in the cytosol. Prephenate dehydratase (EC 4.2.1.51, 4.2.1.91), encoded by k141_409_25. Rhea 21648, 21649; KEGG R01373; MetaNetX MNXR126086.
- NAD+ + Quinate -> 3-Dehydroquinate + H+ + NADH in the cytosol. Quinate dehydrogenase (EC 1.1.1.24, 1.1.1.282), encoded by k141_186_18. Rhea 22364, 22365; KEGG R01872; MetaNetX MNXR103398.
- NADP+ + Quinate -> 3-Dehydroquinate + H+ + NADPH in the cytosol. Quinate dehydrogenase (NADP), encoded by k141_186_18.

Subsystem: Tyrosine, Tryptophan, and Phenylalanine Metabolism